Secondary transporters in an organism or community that the file does not name
Subsystem of SRR9274778.asm1 (Gibbons-Lab/2021_microbiome_course_data), a genome-scale metabolic model of an organism or community that the file does not name. It holds 5 reactions and 6 genes.
The model file names no subsystems; reactions are grouped by the subsystem or pathway that their identifiers have in BiGG, VMH, KEGG or MetaCyc, so a group may be only a fragment of its pathway.

1. CAt6
   Calcium [cytosol] + Sodium [extracellular space] <=> Calcium [extracellular space] + Sodium [cytosol]
   Genes: k141_35_50

2. GALt2_3
   Beta D-Galactose [extracellular space] + H+ [extracellular space] => Beta D-Galactose [cytosol] + H+ [cytosol]

3. NAt6
   H+ [extracellular space] + Sodium [extracellular space] => H+ [cytosol] + Sodium [cytosol]
   Genes: k141_194_128 or k141_194_170 or k141_84_13

4. D sorbitol transport in via proton symport
   H+ [extracellular space] + D-Sorbitol [extracellular space] => H+ [cytosol] + D-Sorbitol [cytosol]
   Genes: k141_11_74

5. Major Facilitator(MFS) TCDB:2.A.1.14.6
   Sodium [extracellular space] + Phosphate [extracellular space] => Sodium [cytosol] + Phosphate [cytosol]
   Genes: k141_88_7